Path2Models BMID000000141949: Xylene degradation
Organism: Methanocaldococcus infernus (strain DSM 11812 / JCM 15783 / ME)
1 reaction and 1 gene.
The model assigns no subsystems; reactions are grouped by the KEGG pathway of their KEGG reaction, so a group may be only a fragment of its pathway. Arrows are two-way because the pipeline did not curate directions.

1. acetaldehyde:NAD+ oxidoreductase (CoA-acetylating), EC 1.2.1.10
   H(+) + NADH(2-) + acetyl-CoA(4-) <=> CoA + acetaldehyde + NAD(+)  (intracellular)
   Genes: MetaCyc_GHL3_497_MONOMER